Glycerolipid metabolism in Bacteroides sp. CAG:443 (metagenomic species pangenome msp_0096)
Subsystem of Gut microbiome atlas model msp_0096, a genome-scale metabolic model of Bacteroides sp. CAG:443 (metagenomic species pangenome msp_0096). It holds 10 reactions.
The model file names no subsystems; reactions are grouped by the subsystem or pathway that their identifiers have in BiGG, VMH, KEGG or MetaCyc, so a group may be only a fragment of its pathway.

- NADH + H+ + D-Glyceraldehyde -> NAD + Glycerol in the cytosol. Glycerol:NAD+ oxidoreductase (EC 1.1.1.1, 1.1.1.2, 1.1.1.21, 1.1.1.72), no gene assigned.
- NADPH + H+ + Glycerone -> NADP + Glycerol in the cytosol. Glycerol:NADP+ 2-oxidoreductase (EC 1.1.1.156), no gene assigned.
- NADPH + H+ + D-Glyceraldehyde -> NADP + Glycerol in the cytosol. Glycerol:NADP+ oxidoreductase (EC 1.1.1.1, 1.1.1.2, 1.1.1.21, 1.1.1.72), no gene assigned.
- H2O + Glyceride -> Carboxylic acid + H+ + Glycerol in the cytosol. Glycerol-ester acylhydrolase (EC 3.1.1.23, 3.1.1.79), no gene assigned.
- Glycerol-3-phosphate + Acyl-CoA -> CoA + 1-Acyl-sn-glycerol 3-phosphate in the cytosol. acyl-CoA:sn-glycerol-3-phosphate 1-O-acyltransferase (EC 2.3.1.15), no gene assigned.
- 1-Acyl-sn-glycerol 3-phosphate + Acyl-CoA -> CoA + 1,2-diacyl-sn-glycerol 3-phosphate in the cytosol. 1-acylglycerol-3-phosphate O-acyltransferase (EC 2.3.1.51), no gene assigned.
- Phosphatidylglycerol + Diglucosyl-diacylglycerol <-> 1,2-Diacyl-sn-glycerol + Glycerophosphoglycoglycerolipid in the cytosol. Phosphatidylglycerol:membrane-derived-oligosaccharide-D-glucose (EC 2.7.8.20), no gene assigned.
- ATP + 1,2-Diacyl-sn-glycerol -> ADP + 1,2-diacyl-sn-glycerol 3-phosphate in the cytosol. ATP:1,2-diacylglycerol 3-phosphotransferase (EC 2.7.1.107), no gene assigned.
- UDP-6-sulfoquinovose + 1,2-Diacyl-sn-glycerol <-> UDP + SQDG in the cytosol. UDP-sulfoquinovose:diacylglycerol alpha-D-sulfoquinovosyltransferase (EC 2.4.1.-), no gene assigned.
- H2O + DGDG -> Galactose + MGDG in the cytosol. Digalactosyl-diacylglycerol galactohydrolase (EC 3.2.1.22), no gene assigned.